Glycerophospholipid metabolism in Staphylococcus aureus subsp. aureus N315
Subsystem of Becker2005 - Genome-scale metabolic network of Staphylococcus aureus (iSB619) (MetExplore/tool-SBML2MetexploreJsonGraph), a genome-scale metabolic model of Staphylococcus aureus subsp. aureus N315. It holds 6 reactions and 8 genes.
The model file names no subsystems; reactions are grouped by the subsystem or pathway that their identifiers have in BiGG, VMH, KEGG or MetaCyc, so a group may be only a fragment of its pathway.

1. N-acetylglucosamine-6-phosphate deacetylase (reversible) (AGDC_r), EC 1.1.1.9
   N-Acetyl-D-glucosamine 6-phosphate + H2O <-> Acetate + D-Glucosamine 6-phosphate  (cytosol)
   Genes: SA0656 or (SA0016 and SA0123)
   Evidence: PMID 10421229, 12750891, 3170580, 8504756, 9230074

2. Glycerophosphodiester phosphodiesterase (Glycerophosphocholine) (GPDDA1), EC 3.1.4.2, 3.1.4.46
   sn-Glycero-3-phosphocholine + H2O -> Choline + Glycerol 3-phosphate + H+  (cytosol)
   Genes: SA0036 or SA0820 or SA1542 or SA0969 or SA0220

3. Glycerophosphodiester phosphodiesterase (Glycerophosphoethanolamine) (GPDDA2), EC 3.1.4.2, 3.1.4.46
   sn-Glycero-3-phosphoethanolamine + H2O -> Ethanolamine + Glycerol 3-phosphate + H+  (cytosol)
   Genes: SA0036 or SA0820 or SA1542 or SA0969 or SA0220

4. Glycerophosphodiester phosphodiesterase (Glycerophosphoserine) (GPDDA3), EC 3.1.4.46
   Glycerophosphoserine + H2O -> Glycerol 3-phosphate + H+ + L-Serine  (cytosol)
   Genes: SA0036 or SA0820 or SA1542 or SA0969 or SA0220

5. Glycerophosphodiester phosphodiesterase (Glycerophosphoglycerol) (GPDDA4), EC 3.1.4.46
   Glycerophosphoglycerol + H2O -> Glycerol 3-phosphate + Glycerol + H+  (cytosol)
   Genes: SA0036 or SA0820 or SA1542 or SA0969 or SA0220

6. Glycerophosphodiester phosphodiesterase (Glycerophosphoinositol) (GPDDA5), EC 3.1.4.44
   sn-Glycero-3-phospho-1-inositol + H2O -> Glycerol 3-phosphate + H+ + myo-Inositol  (cytosol)
   Genes: SA0036 or SA0820 or SA1542 or SA0969 or SA0220

Genes: SA0656, SA0016, SA0123, SA0036, SA0820, SA1542, SA0969, SA0220